One subsystem of Duganella_sp_CF402_proteins_newids (pranjan77/syncom_tests), a genome-scale metabolic model of Duganella sp. CF402: 8 reactions and 12 genes.
The model file names no subsystems; reactions are grouped by the subsystem or pathway that their identifiers have in BiGG, VMH, KEGG or MetaCyc, so a group may be only a fragment of its pathway.

- Chorismate => Prephenate in the cytosol. Chorismate mutase (EC 5.4.99.5), encoded by Duganella_sp_CF402_Ga0066743_3728.
- NAD+ + Prephenate => 3-(4-Hydroxyphenyl)pyruvate + CO2 + NADH in the cytosol. Prephenate dehydrogenase (EC 1.3.1.12), encoded by Duganella_sp_CF402_Ga0066743_3726.
- 2-Oxoglutarate + L-Tyrosine <=> 3-(4-Hydroxyphenyl)pyruvate + L-Glutamate in the cytosol. Tyrosine transaminase (EC 2.6.1.1, 2.6.1.5, 2.6.1.57, 2.6.1.9), encoded by Duganella_sp_CF402_Ga0066743_0130 or Duganella_sp_CF402_Ga0066743_0752 or Duganella_sp_CF402_Ga0066743_0780 or Duganella_sp_CF402_Ga0066743_2194 or Duganella_sp_CF402_Ga0066743_3727 or Duganella_sp_CF402_Ga0066743_4056 or Duganella_sp_CF402_Ga0066743_5208.
- 2-Oxoglutarate + L-Phenylalanine <=> L-Glutamate + Phenylpyruvate in the cytosol. Phenylalanine transaminase (EC 2.6.1.1, 2.6.1.5, 2.6.1.57, 2.6.1.9), encoded by Duganella_sp_CF402_Ga0066743_0130 or Duganella_sp_CF402_Ga0066743_0752 or Duganella_sp_CF402_Ga0066743_0780 or Duganella_sp_CF402_Ga0066743_2194 or Duganella_sp_CF402_Ga0066743_3727 or Duganella_sp_CF402_Ga0066743_4056 or Duganella_sp_CF402_Ga0066743_5208.
- H+ + Indolepyruvate <=> CO2 + Indole 3 acetaldehyde in the cytosol. Indole 3 pyruvate decarboxylase (EC 4.1.1.43, 4.1.1.74), no gene assigned.
- Phosphoenolpyruvate + Shikimate 5-phosphate <=> 5-O-(1-Carboxyvinyl)-3-phosphoshikimate + Phosphate in the cytosol. 3-phosphoshikimate 1-carboxyvinyltransferase (EC 2.5.1.19), encoded by Duganella_sp_CF402_Ga0066743_3725.
- 3-Dehydroshikimate + H+ + NADPH <=> NADP+ + Shikimate in the cytosol. Shikimate dehydrogenase (EC 1.1.1.25, 1.1.1.282), encoded by Duganella_sp_CF402_Ga0066743_1776 or Duganella_sp_CF402_Ga0066743_3039.
- H2O + L-Tryptophan <=> Indole + Ammonium + Pyruvate in the cytosol. Tryptophanase (L-tryptophan) (EC 4.1.99.1), no gene assigned.

Genes: Duganella_sp_CF402_Ga0066743_3728, Duganella_sp_CF402_Ga0066743_0130, Duganella_sp_CF402_Ga0066743_0752, Duganella_sp_CF402_Ga0066743_0780, Duganella_sp_CF402_Ga0066743_2194, Duganella_sp_CF402_Ga0066743_3727, Duganella_sp_CF402_Ga0066743_4056, Duganella_sp_CF402_Ga0066743_5208, Duganella_sp_CF402_Ga0066743_3726, Duganella_sp_CF402_Ga0066743_3725, Duganella_sp_CF402_Ga0066743_1776, Duganella_sp_CF402_Ga0066743_3039

Subsystem: Tyrosine, Tryptophan, and Phenylalanine Metabolism